Pyruvate metabolism in an organism or community that the file does not name
Subsystem of NceranaeBRL01 (maureencarey/paradigm), a genome-scale metabolic model of an organism or community that the file does not name. It holds 3 reactions and 2 genes.
The model file names no subsystems; reactions are grouped by the subsystem or pathway that their identifiers have in BiGG, VMH, KEGG or MetaCyc, so a group may be only a fragment of its pathway.

- Acetate + ATP + Coenzyme A → Acetyl-CoA + AMP + Diphosphate in the cytosol. Acetyl-CoA synthetase (EC 6.2.1.1), encoded by NCER_101037-t26_1-p1 or NCER_101275-t26_1-p1.
- Acetyl-CoA + 2 H+ + 2 Nicotinamide adenine dinucleotide - reduced → Coenzyme A + Ethanol + 2 Nicotinamide adenine dinucleotide in the cytosol. Acetaldehyde dehydrogenase, no gene assigned.
- D-Lactate + Nicotinamide adenine dinucleotide → H+ + Nicotinamide adenine dinucleotide - reduced + Pyruvate in the cytosol. D-lactate dehydrogenase (EC 1.1.1.28), no gene assigned.

Genes: NCER_101037-t26_1-p1, NCER_101275-t26_1-p1